reconC (resendislab/Modeling_Heterogeneity_Cancer_Metabolism_MICOM): Transport, extracellular
Organism: Homo sapiens
136 reactions and 64 genes.

- H2O [cytoplasm] + 2 chloride [extracellular space] → H2O [extracellular space] + 2 chloride [cytoplasm]. chloride transport via hydroxide countertransport (2:1), encoded by SLC26A6 [HGNC:14472]. PMID 12759755.
- ammonium [extracellular space] + chloride [extracellular space] ⇌ ammonium [cytoplasm] + chloride [cytoplasm]. K+-Cl- cotransporter (NH4+), encoded by SLC12A4 [HGNC:10913] or SLC12A6 [HGNC:10914] or SLC12A7 [HGNC:10915]. PMID 10187864, 10347194, 10600773, 121106695, 12657561, 8663127.
- sodium(1+) [extracellular space] + ammonium [extracellular space] + 2 chloride [extracellular space] ⇌ ammonium [cytoplasm] + sodium(1+) [cytoplasm] + 2 chloride [cytoplasm]. Na+-K+-Cl- cotransport (NH4+), encoded by SLC12A1 [HGNC:10910] or SLC12A2 [HGNC:10911]. PMID 10617769, 12657561, 12739168, 7629105, 8640224.
- 3 sodium(1+) [extracellular space] + glycine [extracellular space] + chloride [extracellular space] ⇌ 3 sodium(1+) [cytoplasm] + glycine [cytoplasm] + chloride [cytoplasm]. glycine reversible transport via sodium and chloride symport (3:1:1), encoded by SLC6A5 [HGNC:11051]. PMID 12719981.
- D-alanine [extracellular space] + glycine [cytoplasm] ⇌ D-alanine [cytoplasm] + glycine [extracellular space]. D-alanine/glycine reversible exchange, encoded by SLC3A2 [HGNC:11026] and SLC7A10 [HGNC:11058]. PMID 10734121, 10863037, 14770310.
- D-alanine [extracellular space] + L-glutamine [cytoplasm] ⇌ D-alanine [cytoplasm] + L-glutamine [extracellular space]. L-alanine/glutamine reversible exchange, encoded by SLC3A2 [HGNC:11026] and SLC7A10 [HGNC:11058]. PMID 10734121, 10863037, 14770310.
- D-alanine [cytoplasm] → D-alanine [extracellular space]. exit of D-alanine from the enterocytes, no gene assigned. no specific transporter for exit of D-alanine could be found, so diffusion mechanism is assumed.
- L-alanine [extracellular space] + L-glutamine [cytoplasm] ⇌ L-alanine [cytoplasm] + L-glutamine [extracellular space]. L-alanine/glutamine reversible exchange, encoded by SLC3A2 [HGNC:11026] and SLC7A10 [HGNC:11058]. PMID 10734121, 10863037, 14770310.
- L-alanine [extracellular space] + glycine [cytoplasm] ⇌ L-alanine [cytoplasm] + glycine [extracellular space]. L-alanine/glycine reversible exchange, encoded by SLC3A2 [HGNC:11026] and SLC7A10 [HGNC:11058]. PMID 10734121, 10863037, 14770310.
- H+ [cytoplasm] + 2 sodium(1+) [extracellular space] + L-alanine [extracellular space] ⇌ H+ [extracellular space] + 2 sodium(1+) [cytoplasm] + L-alanine [cytoplasm]. Alanine transport (Na, H coupled), encoded by SLC38A3 [HGNC:18044] or SLC38A5 [HGNC:18070]. PMID 10823827, 12845534. SAB based om PMID 10823827
- L-alanine [cytoplasm] + L-lysinium(1+) [extracellular space] → L-alanine [extracellular space] + L-lysinium(1+) [cytoplasm]. Amino Acid-Polyamine-Organocation (APC) TCDB:2.A.3.8.15, encoded by SLC7A9 [HGNC:11067]. PMID 14770309, 14770310.
- ornithine [cytoplasm] + L-lysinium(1+) [extracellular space] ⇌ L-lysinium(1+) [cytoplasm] + ornithine [extracellular space]. Y+LAT2 Utilized transport, encoded by SLC7A6 [HGNC:11064]. PMID 14770309, 14770310.
- L-lysinium(1+) [extracellular space] + L-histidine [cytoplasm] ⇌ L-lysinium(1+) [cytoplasm] + L-histidine [extracellular space]. Y+LAT2 Utilized transport, encoded by SLC7A6 [HGNC:11064]. PMID 14770309, 14770310.
- L-histidine [extracellular space] → L-histidine [cytoplasm]. L-histidine transport via diffusion (extracellular to cytosol), encoded by SLC38A4 [HGNC:14679]. PMID 11342143, 11414754.
- H+ [cytoplasm] + 2 sodium(1+) [extracellular space] + L-histidine [extracellular space] ⇌ H+ [extracellular space] + 2 sodium(1+) [cytoplasm] + L-histidine [cytoplasm]. Histidine transport (Na, H coupled), encoded by SLC38A3 [HGNC:18044]. PMID 10823827, 12845534. SAB based om PMID 10823827
- H+ [cytoplasm] + 2 sodium(1+) [extracellular space] + L-asparagine [extracellular space] ⇌ H+ [extracellular space] + 2 sodium(1+) [cytoplasm] + L-asparagine [cytoplasm]. Asparagine transport (Na, H coupled), encoded by SLC38A3 [HGNC:18044] or SLC38A5 [HGNC:18070]. PMID 10823827, 12845534. SAB based om PMID 10823827
- L-asparagine [cytoplasm] + L-lysinium(1+) [extracellular space] → L-asparagine [extracellular space] + L-lysinium(1+) [cytoplasm]. Amino Acid-Polyamine-Organocation (APC) TCDB:2.A.3.8.15, encoded by SLC7A9 [HGNC:11067]. PMID 14770309, 14770310.
- L-lysinium(1+) [extracellular space] + L-citrulline [cytoplasm] ⇌ L-lysinium(1+) [cytoplasm] + L-citrulline [extracellular space]. Y+LAT2 Utilized transport, encoded by SLC7A6 [HGNC:11064]. PMID 14770309, 14770310.
- L-citrulline [cytoplasm] ⇌ L-citrulline [extracellular space]. Amino Acid-Polyamine-Organocation (APC) TCDB:2.A.3.3.2, no gene assigned. PMID 10049700, 10072483, 10391915, 10574970, 11004451, 11311135, 11389679, 11557028, 11564694, 11742812, 11827462, 12117417, 12824232, 12883891, 14574404, 14770310, 15465786, 16082501, 16288981, 17466261, 1904693, 4424190, 6432599, 7690540, 7718542, 9751058, 9759917, 9868191.
- sodium(1+) [extracellular space] + choline [extracellular space] ⇌ sodium(1+) [cytoplasm] + choline [cytoplasm]. choline, sodium cotransport, encoded by SLC5A7 [HGNC:14025]. PMID 11027560, 11068039, 12675135.
- 2 sodium(1+) [extracellular space] + citrate(3-) [extracellular space] ⇌ 2 sodium(1+) [cytoplasm] + citrate(3-) [cytoplasm]. citrate transport via sodium symport, encoded by SLC13A2 [HGNC:10917]. PMID 8946005, 8967342.
- H+ [extracellular space] + citrate(3-) [extracellular space] ⇌ H+ [cytoplasm] + citrate(3-) [cytoplasm]. Active transport, no gene assigned. PMID 10049700, 10574970, 11389679, 11557028, 11564694, 12824232, 12930836, 14574404, 16288981, 911815.
- sodium(1+) [extracellular space] + D-galactose [extracellular space] ⇌ sodium(1+) [cytoplasm] + D-galactose [cytoplasm]. galactose transport via sodium symport, encoded by SLC5A2 [HGNC:11037] or SLC5A9 [HGNC:22146] or SLC5A10 [HGNC:23155]. PMID 20980548, 21527736, 22212718, 24653705. GALt4 in recon 1 needs to be modified for GPRs. Unlike in hSGLT1, D-galactose is a poor substrate for hSGLT2 with a K0.5 of 100 mM. Main trnasporter in kidney for re-absoprtion of sugars. GALt4 reaction in recon 1 needs to be updated for GPR. Role of
- D-galactose [extracellular space] ⇌ D-galactose [cytoplasm]. galactose transport (uniport), encoded by SLC2A1 [HGNC:11005] or SLC2A2 [HGNC:11006] or SLC2A3 [HGNC:11007] or SLC2A10 [HGNC:13444] or SLC2A8 [HGNC:13812]. PMID 10421229, 10821868, 10860996, 11247674, 11592815, 11882499, 12135767, 12750891, 1701966, 2182619, 3103217, 3170580, 3399500, 3839598, 7926364, 8504756, 9230074, 9770484.
- 2 H+ [extracellular space] + D-galactose [extracellular space] ⇌ 2 H+ [cytoplasm] + D-galactose [cytoplasm]. D-galactose transport  via proton symport, encoded by SLC5A1 [HGNC:11036]. PMID 11024018, 11034615, 12748858, 2490366, 8063771.
- H+ [cytoplasm] + 2 sodium(1+) [extracellular space] + L-glutamine [extracellular space] ⇌ H+ [extracellular space] + 2 sodium(1+) [cytoplasm] + L-glutamine [cytoplasm]. Glutamine transport (Na, H coupled), encoded by SLC38A3 [HGNC:18044] or SLC38A5 [HGNC:18070]. PMID 10823827, 12845534. SAB based om PMID 10823827
- L-glutamine [cytoplasm] + L-serine [extracellular space] ⇌ L-glutamine [extracellular space] + L-serine [cytoplasm]. L-Serine/Glutamine reversible exchange, encoded by SLC3A2 [HGNC:11026] and SLC7A10 [HGNC:11058]. PMID 10734121, 10863037, 14770310.
- L-glutamine [cytoplasm] + L-threonine [extracellular space] ⇌ L-glutamine [extracellular space] + L-threonine [cytoplasm]. L-threonine/glycine reversible exchange, encoded by SLC3A2 [HGNC:11026] and SLC7A10 [HGNC:11058]. PMID 10734121, 10863037, 14770310.
- glycine [cytoplasm] + L-threonine [extracellular space] ⇌ glycine [extracellular space] + L-threonine [cytoplasm]. L-threonine/glycine reversible exchange, encoded by SLC3A2 [HGNC:11026] and SLC7A10 [HGNC:11058]. PMID 10734121, 10863037, 14770310.
- glycine [cytoplasm] + L-serine [extracellular space] ⇌ glycine [extracellular space] + L-serine [cytoplasm]. L-Serine/Glycine reversible exchange, encoded by SLC3A2 [HGNC:11026] and SLC7A10 [HGNC:11058]. PMID 10734121, 10863037, 14770310.
- H+ [cytoplasm] + sodium(1+) [extracellular space] + glycine [extracellular space] ⇌ H+ [extracellular space] + sodium(1+) [cytoplasm] + glycine [cytoplasm]. transport of Glycine into the cell coupled with co-transport with Sodium and counter transport with proton by SNAT5 transporter., encoded by SLC38A5 [HGNC:18070]. PMID 12845534, 18195088. SNAT5 performs both symport with sodium and antiport with proton, for the net transport of neutral amino acid into the cell. Cellular localization has been reported in stomach, brain, liver, lung, small intestine, spleen, colon and kidney. (PMID: 12845534)
- H2O [cytoplasm] + ATP(4-) [cytoplasm] + glycine [cytoplasm] → ADP(3-) [cytoplasm] + H+ [cytoplasm] + phosphate [cytoplasm] + glycine [extracellular space]. Glycine secretion via secretory vesicle (ATP driven), encoded by SLC32A1 [HGNC:11018]. PMID 12750892, 15383652. SAB This reaction represents the ATP driven secretion of glu from the cell. It leaves out the vesicle because a compartment is not available for that. ATP demand is not known for sure stoichiometrically, but 1:1 H coupling ratio is assumed, which could translate to 3 gly/ATP.
- glycine [cytoplasm] + L-lysinium(1+) [extracellular space] → glycine [extracellular space] + L-lysinium(1+) [cytoplasm]. Amino Acid-Polyamine-Organocation (APC) TCDB:2.A.3.8.15, encoded by SLC7A9 [HGNC:11067]. PMID 14770309, 14770310.
- 2 sodium(1+) [extracellular space] + glycine betaine [extracellular space] ⇌ 2 sodium(1+) [cytoplasm] + glycine betaine [cytoplasm]. Betaine transport (sodium symport) (2:1), encoded by SLC6A12 [HGNC:11045]. PMID 12719981.
- sodium(1+) [extracellular space] + myo-inositol [extracellular space] ⇌ sodium(1+) [cytoplasm] + myo-inositol [cytoplasm]. inositol transport via sodium symport, encoded by SLC5A3 [HGNC:11038]. PMID 12748858, 1372904, 15546855, 7537337, 7789985.
- H+ [extracellular space] + myo-inositol [extracellular space] ⇌ H+ [cytoplasm] + myo-inositol [cytoplasm]. inositol transport in via proton symport, encoded by SLC2A13 [HGNC:15956]. PMID 11500374, 12750891.
- 2 sodium(1+) [extracellular space] + myo-inositol [extracellular space] ⇌ 2 sodium(1+) [cytoplasm] + myo-inositol [cytoplasm]. inositol transport via sodium symport, encoded by SLC5A11 [HGNC:23091]. PMID 12039040, 12133831.
- sodium(1+) [extracellular space] + (S)-lactate [extracellular space] ⇌ sodium(1+) [cytoplasm] + (S)-lactate [cytoplasm]. lactate transport by SMCT1, encoded by SLC5A8 [HGNC:19119]. PMID 14966140, 24653705. Na+-coupled transport of lactate, pyruvate, and the short-chain fatty acids acetate, propionate, and butyrate mediated by SMCT1
- (S)-lactate [extracellular space] + all-trans-retinoate [cytoplasm] ⇌ all-trans-retinoate [extracellular space] + (S)-lactate [cytoplasm]. Major Facilitator(MFS) TCDB:2.A.1.13.1, no gene assigned. PMID 12739169.
- all-trans-retinoate [cytoplasm] ⇌ all-trans-retinoate [extracellular space]. retinoic acid transport, no gene assigned. PMID 8630327.
- acetoacetate [cytoplasm] + all-trans-retinoate [extracellular space] ⇌ acetoacetate [extracellular space] + all-trans-retinoate [cytoplasm]. Major Facilitator(MFS) TCDB:2.A.1.13.1, no gene assigned. PMID 12739169.
- acetoacetate [cytoplasm] + 2-oxoglutarate(2-) [extracellular space] ⇌ 2-oxoglutarate(2-) [cytoplasm] + acetoacetate [extracellular space]. Major Facilitator(MFS) TCDB:2.A.1.13.1, no gene assigned. PMID 12739169.
- 2-oxoglutarate(2-) [cytoplasm] + pyruvate [extracellular space] ⇌ pyruvate [cytoplasm] + 2-oxoglutarate(2-) [extracellular space]. Major Facilitator(MFS) TCDB:2.A.1.13.1, no gene assigned. PMID 12739169.
- acetate [cytoplasm] + 2-oxoglutarate(2-) [extracellular space] ⇌ 2-oxoglutarate(2-) [cytoplasm] + acetate [extracellular space]. Major Facilitator(MFS) TCDB:2.A.1.13.1, no gene assigned. PMID 12739169.
- H+ [extracellular space] + acetate [extracellular space] ⇌ H+ [cytoplasm] + acetate [cytoplasm]. acetate reversible transport via proton symport, no gene assigned. PMID 9651205.
- acetate [extracellular space] + all-trans-retinoate [cytoplasm] ⇌ acetate [cytoplasm] + all-trans-retinoate [extracellular space]. Major Facilitator(MFS) TCDB:2.A.1.13.1, no gene assigned. PMID 12739169.
- 2-hydroxybutyric acid [cytoplasm] + all-trans-retinoate [extracellular space] ⇌ 2-hydroxybutyric acid [extracellular space] + all-trans-retinoate [cytoplasm]. Major Facilitator(MFS) TCDB:2.A.1.13.1, no gene assigned. PMID 12739169.
- 2-hydroxybutyric acid [cytoplasm] + 2-oxoglutarate(2-) [extracellular space] ⇌ 2-oxoglutarate(2-) [cytoplasm] + 2-hydroxybutyric acid [extracellular space]. Major Facilitator(MFS) TCDB:2.A.1.13.1, no gene assigned. PMID 12739169.
- 2-oxoglutarate(2-) [extracellular space] + formate [cytoplasm] ⇌ 2-oxoglutarate(2-) [cytoplasm] + formate [extracellular space]. Major Facilitator(MFS) TCDB:2.A.1.13.1, no gene assigned. PMID 12739169.
- propionate [cytoplasm] + 2-oxoglutarate(2-) [extracellular space] ⇌ 2-oxoglutarate(2-) [cytoplasm] + propionate [extracellular space]. Major Facilitator(MFS) TCDB:2.A.1.13.1, no gene assigned. PMID 12739169.
- formate [extracellular space] + all-trans-retinoate [cytoplasm] ⇌ formate [cytoplasm] + all-trans-retinoate [extracellular space]. Major Facilitator(MFS) TCDB:2.A.1.13.1, no gene assigned. PMID 12739169.
- pyruvate [extracellular space] + all-trans-retinoate [cytoplasm] ⇌ pyruvate [cytoplasm] + all-trans-retinoate [extracellular space]. Major Facilitator(MFS) TCDB:2.A.1.13.1, no gene assigned. PMID 12739169.
- (R)-3-hydroxybutyrate [cytoplasm] + all-trans-retinoate [extracellular space] ⇌ (R)-3-hydroxybutyrate [extracellular space] + all-trans-retinoate [cytoplasm]. Major Facilitator(MFS) TCDB:2.A.1.13.1, no gene assigned. PMID 12739169.
- H+ [extracellular space] + (R)-3-hydroxybutyrate [extracellular space] ⇌ H+ [cytoplasm] + (R)-3-hydroxybutyrate [cytoplasm]. (R)-3-Hydroxybutanoate transport via H+ symport, no gene assigned. PMID 1408469, 16380372.
- sodium(1+) [cytoplasm] + ammonium [extracellular space] ⇌ ammonium [cytoplasm] + sodium(1+) [extracellular space]. sodium/ammonium proton antiporter, encoded by SLC9A1 [HGNC:11071] or SLC9A2 [HGNC:11072] or SLC9A3 [HGNC:11073]. PMID 10444453, 12845533, 2536298, 2581505, 7631746, 8199403, 8595899.
- 2 sodium(1+) [extracellular space] + estrone 3-sulfate(1-) [extracellular space] → 2 sodium(1+) [cytoplasm] + estrone 3-sulfate(1-) [cytoplasm]. estrone-3-sulfate transport via sodium cotransport, encoded by SLC10A1 [HGNC:10905]. PMID 12851823, 8132774. electrogenic uptake NJ
- estrone 3-sulfate(1-) [extracellular space] ⇌ estrone 3-sulfate(1-) [cytoplasm]. Organic anion transporter 5 Utilized transport, encoded by SLC22A10 [HGNC:18057]. PMID 11023036, 12739169, 12856180, 12883891, 1554704, 18021224, 4553030, 793184, 8725559, 8781017.
- H+ [cytoplasm] + 2 sodium(1+) [extracellular space] + L-serine [extracellular space] ⇌ H+ [extracellular space] + 2 sodium(1+) [cytoplasm] + L-serine [cytoplasm]. Serine transport (Na, H coupled), encoded by SLC38A5 [HGNC:18070]. PMID 12845534. SAB based on PMID 12845534
- 2 sodium(1+) [extracellular space] + sulfate [extracellular space] ⇌ 2 sodium(1+) [cytoplasm] + sulfate [cytoplasm]. sulfate transport via sodium symport, encoded by SLC13A4 [HGNC:15827]. PMID 10535998, 15607730.
- 2 sodium(1+) [extracellular space] + succinate(2-) [extracellular space] ⇌ 2 sodium(1+) [cytoplasm] + succinate(2-) [cytoplasm]. succinate transport via sodium symport, encoded by SLC13A2 [HGNC:10917]. PMID 8946005, 8967342.
- 2 sodium(1+) [extracellular space] + L-proline [extracellular space] ⇌ 2 sodium(1+) [cytoplasm] + L-proline [cytoplasm]. Proline transport (sodium symport) (2:1), encoded by SLC6A7 [HGNC:11054]. PMID 12719981.
- H+ [cytoplasm] + sodium(1+) [extracellular space] + L-cysteine [extracellular space] ⇌ H+ [extracellular space] + sodium(1+) [cytoplasm] + L-cysteine [cytoplasm]. transport of L-Cysteine into the cell coupled with co-transport with Sodium and counter transport with proton by SNAT5 transporter., encoded by SLC38A5 [HGNC:18070]. PMID 12845534, 18195088. SNAT5 performs both symport with sodium and antiport with proton, for the net transport of neutral amino acid into the cell. Cellular localization has been reported in stomach, brain, liver, lung, small intestine, spleen, colon and kidney. (PMID: 12845534)
- L-cysteine [cytoplasm] + L-lysinium(1+) [extracellular space] → L-cysteine [extracellular space] + L-lysinium(1+) [cytoplasm]. Amino Acid-Polyamine-Organocation (APC) TCDB:2.A.3.8.15, encoded by SLC7A9 [HGNC:11067]. PMID 14770309, 14770310.
- 3 hydrogencarbonate [extracellular space] + sodium(1+) [extracellular space] ⇌ 3 hydrogencarbonate [cytoplasm] + sodium(1+) [cytoplasm]. Bicarbonate transport (Na/HCO3 1:3 cotransport), encoded by SLC4A4 [HGNC:11030]. PMID 11875267. Na/hco3 co-transporter, expressed at the basolateral side, meant for uptake of hco3, expressed highly in the intestine (NBC1).
- hydrogencarbonate [cytoplasm] + arachidonate [extracellular space] + glutathionyl-leuc4 [cytoplasm] ⇌ hydrogencarbonate [extracellular space] + arachidonate [cytoplasm] + glutathionyl-leuc4 [extracellular space]. Resistance-Nodulation-Cell Division (RND) TCDB:2.A.60.1.5, encoded by SLCO1B1 [HGNC:10959]. PMID 11076396, 14579113.
- hydrogencarbonate [cytoplasm] + leukotriene C4(2-) [extracellular space] + glutathionyl-leuc4 [cytoplasm] ⇌ hydrogencarbonate [extracellular space] + leukotriene C4(2-) [cytoplasm] + glutathionyl-leuc4 [extracellular space]. Resistance-Nodulation-Cell Division (RND) TCDB:2.A.60.1.5, encoded by SLCO1B1 [HGNC:10959]. PMID 11076396, 14579113.
- hydrogencarbonate [cytoplasm] + leukotriene D4 [extracellular space] + glutathionyl-leuc4 [cytoplasm] ⇌ hydrogencarbonate [extracellular space] + leukotriene D4 [cytoplasm] + glutathionyl-leuc4 [extracellular space]. Resistance-Nodulation-Cell Division (RND) TCDB:2.A.60.1.5, encoded by SLCO1B1 [HGNC:10959]. PMID 11076396, 14579113.
- hydrogencarbonate [cytoplasm] + arachidonate [extracellular space] + S-glutathionyl-ethacrynic-acid [cytoplasm] ⇌ hydrogencarbonate [extracellular space] + arachidonate [cytoplasm] + S-glutathionyl-ethacrynic-acid [extracellular space]. Resistance-Nodulation-Cell Division (RND) TCDB:2.A.60.1.5, encoded by SLCO1B1 [HGNC:10959]. PMID 11076396, 14579113.
- hydrogencarbonate [cytoplasm] + leukotriene D4 [extracellular space] + S-glutathionyl-ethacrynic-acid [cytoplasm] ⇌ hydrogencarbonate [extracellular space] + leukotriene D4 [cytoplasm] + S-glutathionyl-ethacrynic-acid [extracellular space]. Resistance-Nodulation-Cell Division (RND) TCDB:2.A.60.1.5, encoded by SLCO1B1 [HGNC:10959]. PMID 11076396, 14579113.
- hydrogencarbonate [cytoplasm] + leukotriene F4 [extracellular space] + S-glutathionyl-ethacrynic-acid [cytoplasm] ⇌ hydrogencarbonate [extracellular space] + leukotriene F4 [cytoplasm] + S-glutathionyl-ethacrynic-acid [extracellular space]. Resistance-Nodulation-Cell Division (RND) TCDB:2.A.60.1.5, encoded by SLCO1B1 [HGNC:10959]. PMID 11076396, 14579113.
- leukotriene F4 [extracellular space] ⇌ leukotriene F4 [cytoplasm]. leukotriene F4 transport, encoded by SLC22A10 [HGNC:18057].
- leukotriene D4 [extracellular space] ⇌ leukotriene D4 [cytoplasm]. leukotriene D4 transport, no gene assigned. PMID 10358072, 12507753, 9334206.
- leukotriene C4(2-) [extracellular space] ⇌ leukotriene C4(2-) [cytoplasm]. Organic anion transporter 5 Utilized transport, encoded by SLC22A10 [HGNC:18057]. PMID 11023036, 12739169, 12856180, 12883891, 1554704, 18021224, 4553030, 793184, 8725559, 8781017.
- L-lysinium(1+) [extracellular space] + L-proline [cytoplasm] → L-lysinium(1+) [cytoplasm] + L-proline [extracellular space]. Amino Acid-Polyamine-Organocation (APC) TCDB:2.A.3.8.15, encoded by SLC7A9 [HGNC:11067]. PMID 14770309, 14770310.
- H2O [cytoplasm] + ATP(4-) [cytoplasm] + sulfate [cytoplasm] → ADP(3-) [cytoplasm] + H+ [cytoplasm] + phosphate [cytoplasm] + sulfate [extracellular space]. Active transport, no gene assigned. PMID 15297262.
- oxalate(2-) [cytoplasm] + 2 sulfate [extracellular space] → oxalate(2-) [extracellular space] + 2 sulfate [cytoplasm]. sulfate transport via oxalate countertransport (2:1), encoded by SLC26A6 [HGNC:14472]. PMID 12759755.
- L-serine [cytoplasm] + L-lysinium(1+) [extracellular space] → L-serine [extracellular space] + L-lysinium(1+) [cytoplasm]. Amino Acid-Polyamine-Organocation (APC) TCDB:2.A.3.8.15, encoded by SLC7A9 [HGNC:11067]. PMID 14770309, 14770310.
- 2 sodium(1+) [extracellular space] + glycocholate [extracellular space] → 2 sodium(1+) [cytoplasm] + glycocholate [cytoplasm]. glycocholate transport via sodium cotransport, encoded by SLC10A1 [HGNC:10905] or SLC10A2 [HGNC:10906]. PMID 12851823, 7592981, 8132774, 9109432. electrogenic uptake NJ
- glycocholate [extracellular space] ⇌ glycocholate [cytoplasm]. bile acid intracellular transport, no gene assigned. unknown mechanism, however bile acids need to be secreted out of the cell NJ
- sodium(1+) [extracellular space] + L-lysinium(1+) [extracellular space] → sodium(1+) [cytoplasm] + L-lysinium(1+) [cytoplasm]. L-lysine transport in via sodium symport, encoded by SLC22A5 [HGNC:10969] or SLC6A14 [HGNC:11047]. PMID 11133652, 12719981.
- 2 sodium(1+) [extracellular space] + taurocholate [extracellular space] → 2 sodium(1+) [cytoplasm] + taurocholate [cytoplasm]. taurocholate transport via sodium cotransport, encoded by SLC10A1 [HGNC:10905] or SLC10A2 [HGNC:10906]. PMID 12851823, 7592981, 8132774, 9109432. electrogenic uptake NJ
- taurocholate [extracellular space] ⇌ taurocholate [cytoplasm]. bile acid intracellular transport, no gene assigned. unknown mechanism, however bile acids need to be secreted out of the cell NJ
- sodium(1+) [extracellular space] + L-aspartate(1-) [extracellular space] → sodium(1+) [cytoplasm] + L-aspartate(1-) [cytoplasm]. Major Facilitator(MFS) TCDB:2.A.18.6.3, no gene assigned. PMID 10823827.
- sodium(1+) [extracellular space] + L-glutamate(1-) [extracellular space] → sodium(1+) [cytoplasm] + L-glutamate(1-) [cytoplasm]. Major Facilitator(MFS) TCDB:2.A.18.6.3, no gene assigned. PMID 10823827.
- L-glutamate(1-) [cytoplasm] + orotate [extracellular space] ⇌ L-glutamate(1-) [extracellular space] + orotate [cytoplasm]. Orotate-Glutamate Antiport, encoded by SLC22A7 [HGNC:10971].
- orotate [extracellular space] ⇌ orotate [cytoplasm]. Postulated transport reaction, no gene assigned. PMID 7419607.
- 2 sodium(1+) [extracellular space] + glycochenodeoxycholate [extracellular space] → 2 sodium(1+) [cytoplasm] + glycochenodeoxycholate [cytoplasm]. Glycoside-Pentoside-Hexuronide (GPH):Cation Symporter TCDB:2.A.28.1.1, encoded by SLC10A1 [HGNC:10905]. PMID 11076396, 11819755, 17404808, 6384004.
- glycochenodeoxycholate [extracellular space] ⇌ glycochenodeoxycholate [cytoplasm]. bile acid intracellular transport, no gene assigned. unknown mechanism, however bile acids need to be secreted out of the cell NJ
- H2O [cytoplasm] + ATP(4-) [cytoplasm] + glycochenodeoxycholate [cytoplasm] → ADP(3-) [cytoplasm] + H+ [cytoplasm] + phosphate [cytoplasm] + glycochenodeoxycholate [extracellular space]. ATP-binding Cassette (ABC) TCDB:3.A.1.201.2, encoded by ABCB11 [HGNC:42]. PMID 14716480, 15209530, 15297262, 1599411, 17416343, 9068608.
- sodium(1+) [extracellular space] + phosphate [extracellular space] → phosphate [cytoplasm] + sodium(1+) [cytoplasm]. Major Facilitator(MFS) TCDB:2.A.1.14.6, encoded by SLC17A1 [HGNC:10929]. PMID 12811560.
- 2 sodium(1+) [extracellular space] + L-lysinium(1+) [extracellular space] + chloride [extracellular space] → 2 sodium(1+) [cytoplasm] + L-lysinium(1+) [cytoplasm] + chloride [cytoplasm]. transport of L-Lysine into the intestinal cells by ATB0 transporter, encoded by SLC6A14 [HGNC:11047]. PMID 18195088. ATB0 is both sodium and chloride coupled, with reaction stoichiometry 2Na+:1cl:1amino acid. The transporter is localted in the intestine, has a broad substrate specificity (both neutral and cationic amino acids), but is not involved in the transport of aspartate, glutamate and proline (PMID:18195088).
- L-threonine [cytoplasm] + L-lysinium(1+) [extracellular space] → L-threonine [extracellular space] + L-lysinium(1+) [cytoplasm]. Amino Acid-Polyamine-Organocation (APC) TCDB:2.A.3.8.15, encoded by SLC7A9 [HGNC:11067]. PMID 14770309, 14770310.
- L-threonine [extracellular space] + L-phenylalanine [cytoplasm] → L-threonine [cytoplasm] + L-phenylalanine [extracellular space]. transport of L-Threonine into the cell and efflux of L-Phenylalanine out of the cell by LAT2 on the basolateral surfaces of kidney and intestine., no gene assigned. PMID 10574970, 18195088. higer affinity for small neutral amino acids that LAT1, functions as exchanger (antiport system), at the basolateral surface of memebranes in transporting epithelia. Localized in the proximal tubule of kidney, small intestine. Lesser expression in ivary, placenta and brain. Heterodimerization with CD-98 for traficking of the complex to the mebrane. (Pflugers Arch-Eur J Physiol (2000) 440:503-512 DOI 10.1007/s00420000274).
- L-leucine [extracellular space] + L-phenylalanine [cytoplasm] ⇌ L-phenylalanine [extracellular space] + L-leucine [cytoplasm]. Transport of L-Leucine into the cell and efflux of L-Phenylalanine out of the cell by LAT2 on the basolateral surfaces of kidney and intestine., no gene assigned. PMID 10574970, 18195088. higer affinity for small neutral amino acids that LAT1, functions as exchanger (antiport system), at the basolateral surface of memebranes in transporting epithelia. Localized in the proximal tubule of kidney, small intestine. Lesser expression in ivary, placenta and brain. Heterodimerization with CD-98 for traficking of the complex to the mebrane. (Pflugers Arch-Eur J Physiol (2000) 440:503-512 DOI 10.1007/s00420000274). LAT2 carries both influx and efflux of phenylalanine, leucine and isoleucine, hence such reactions are reversible.
- L-lysinium(1+) [extracellular space] + L-leucine [cytoplasm] → L-lysinium(1+) [cytoplasm] + L-leucine [extracellular space]. Amino Acid-Polyamine-Organocation (APC) TCDB:2.A.3.8.15, encoded by SLC7A9 [HGNC:11067]. PMID 14770309, 14770310.
- L-glutamine [cytoplasm] + L-lysinium(1+) [extracellular space] → L-glutamine [extracellular space] + L-lysinium(1+) [cytoplasm]. Amino Acid-Polyamine-Organocation (APC) TCDB:2.A.3.8.15, encoded by SLC7A9 [HGNC:11067]. PMID 14770309, 14770310.
- 2 chloride [extracellular space] + oxalate(2-) [cytoplasm] → 2 chloride [cytoplasm] + oxalate(2-) [extracellular space]. chloride transport via oxalate countertransport (2:1), encoded by SLC26A6 [HGNC:14472]. PMID 12759755.
- CO2 [extracellular space] ⇌ CO2 [cytoplasm]. CO2 transporter via diffusion, no gene assigned. tv renamed from CO2TPr to CO2t NCD
- (R)-3-aminoisobutyric acid [cytoplasm] → (R)-3-aminoisobutyric acid [extracellular space]. D-3-amino-isobutyrate transport, no gene assigned.
- H+ [extracellular space] + (R)-lactate [extracellular space] ⇌ H+ [cytoplasm] + (R)-lactate [cytoplasm]. D-lactate transport via proton symport, encoded by SLC16A1 [HGNC:10922] or SLC16A3 [HGNC:10924] or SLC16A7 [HGNC:10928] or SLC16A8 [HGNC:16270]. PMID 10493836, 10510291, 11101640, 12739169, 7835905, 8476015, 9425115, 9508842, 9649795, 9786900, 9824713.
- H2O [cytoplasm] + folic acid [extracellular space] ⇌ H2O [extracellular space] + folic acid [cytoplasm]. folate transport via anion exchange, encoded by SLC19A1 [HGNC:10937]. PMID 11375437, 14770311.
- H2O [extracellular space] ⇌ H2O [cytoplasm]. H2O transport via diffusion, encoded by AQP1 [HGNC:633] or AQP2 [HGNC:634] or AQP4 [HGNC:637] or AQP5 [HGNC:638] or AQP8 [HGNC:642] or MIP [HGNC:7103]. PMID 14630322, 16079275, 16756992, 17513417, 19096783, 22248325, 24653705. renamed from H20t5 to H2Ot NCD
- L-lysinium(1+) [extracellular space] → L-lysinium(1+) [cytoplasm]. L-lysine transport via diffusion (extracellular to cytosol), encoded by SLC7A1 [HGNC:11057] or SLC7A2 [HGNC:11060] or SLC7A3 [HGNC:11061] or SLC38A4 [HGNC:14679]. PMID 11342143, 11414754, 11591158, 11891586, 12049641, 1348489, 14770310, 7534987, 8954799.
- ammonium [cytoplasm] + H+ [extracellular space] ⇌ H+ [cytoplasm] + ammonium [extracellular space]. ammonia transport via proton antiport, encoded by RHAG [HGNC:10006] or RHBG [HGNC:14572]. PMID 10444453, 11024028, 12920597, 1417776, 14966114, 15284342, 8595899.
- dioxygen [extracellular space] ⇌ dioxygen [cytoplasm]. o2 transport (diffusion), no gene assigned. tv renamed from O2TP to O2t to avoid confusion with transport reaction from cytosol to peroxisome NCD
- phosphatidylglycerol(1-) [extracellular space] ⇌ phosphatidylglycerol(1-) [cytoplasm]. phosphatidylglycerol transport (EC 3.1.3.18), no gene assigned. PMID 2164460, 6290284.
- phosphatidyl-L-serine(1-) [extracellular space] ⇌ phosphatidyl-L-serine(1-) [cytoplasm]. phosphatidylserine transport (EC 2.7.8.8), no gene assigned.
- pyridoxine [extracellular space] ⇌ pyridoxine [cytoplasm]. pyridoxine transport via diffusion, no gene assigned. PMID 6380540.
- pyridoxal [extracellular space] ⇌ pyridoxal [cytoplasm]. Pyridoxal transport, no gene assigned. PMID 6380540.
- fatty acid anion [extracellular space] ⇌ fatty acid anion [cytoplasm]. RTOTAL transport, no gene assigned. PMID 14598172.
- sphingosylphosphocholine acid [cytoplasm] ⇌ sphingosylphosphocholine acid [extracellular space]. sphingosylphosphorylcholine transport (diffusion), no gene assigned. PMID 12069827.
- all-cis-octadeca-6,9,12,15-tetraenoic acid [extracellular space] ⇌ all-cis-octadeca-6,9,12,15-tetraenoic acid [cytoplasm]. fatty acid transport via diffusion, no gene assigned. PMID 11788354, 12864740.
- thymine [extracellular space] ⇌ thymine [cytoplasm]. thymine reversible transport via facilated diffusion, encoded by SLC29A2 [HGNC:11004]. PMID 12006583, 12838422.
- thromboxane A2(1-) [extracellular space] ⇌ thromboxane A2(1-) [cytoplasm]. thromboxane A2 transport, no gene assigned. unknown mechanism for transport - known to be secreted from cells - unknown mechanism or pathway, TXA2tc -> TXA2te to get to EC space NJ
- calciol [cytoplasm] → calciol [extracellular space]. Vitamin D3 release, no gene assigned. I am not sure how vitamin D3 is released from Skin cells based on Vitamins, G.F.M. Ball,2004, Blackwell publishing, 1st ed (book) pg.193 IT
- xylitol [extracellular space] ⇌ xylitol [cytoplasm]. Xylitol transport via passive diffusion, no gene assigned. PMID 6821187.
- hydrosulfide [cytoplasm] ⇌ hydrosulfide [extracellular space]. Free diffusion, no gene assigned. PMID 11023036, 12739169, 12856180, 12883891, 1554704, 18021224, 4553030, 793184, 8725559, 8781017.
- ATP(4-) [cytoplasm] ⇌ ATP(4-) [extracellular space]. ATP Exporter (ATP-E) TCDB:9.A.6.1.1, no gene assigned. PMID 10913128, 11147574, 11557556, 12269403, 14613890, 15210701, 15958381, 17124168, 179827, 18697206, 3031070, 3244197, 9305892.
- L-lysinium(1+) [extracellular space] + L-methionine [cytoplasm] → L-lysinium(1+) [cytoplasm] + L-methionine [extracellular space]. Amino Acid-Polyamine-Organocation (APC) TCDB:2.A.3.8.15, encoded by SLC7A9 [HGNC:11067]. PMID 14770309, 14770310.
- L-lysinium(1+) [extracellular space] + L-tryptophan [cytoplasm] → L-lysinium(1+) [cytoplasm] + L-tryptophan [extracellular space]. Amino Acid-Polyamine-Organocation (APC) TCDB:2.A.3.8.15, encoded by SLC7A9 [HGNC:11067]. PMID 14770309, 14770310.
- L-lysinium(1+) [extracellular space] + L-phenylalanine [cytoplasm] → L-lysinium(1+) [cytoplasm] + L-phenylalanine [extracellular space]. Amino Acid-Polyamine-Organocation (APC) TCDB:2.A.3.8.15, encoded by SLC7A9 [HGNC:11067]. PMID 14770309, 14770310.
- L-lysinium(1+) [extracellular space] + L-tyrosine [cytoplasm] → L-lysinium(1+) [cytoplasm] + L-tyrosine [extracellular space]. Amino Acid-Polyamine-Organocation (APC) TCDB:2.A.3.8.15, encoded by SLC7A9 [HGNC:11067]. PMID 14770309, 14770310.
- L-lysinium(1+) [extracellular space] + L-valine [cytoplasm] → L-lysinium(1+) [cytoplasm] + L-valine [extracellular space]. Amino Acid-Polyamine-Organocation (APC) TCDB:2.A.3.8.15, encoded by SLC7A9 [HGNC:11067]. PMID 14770309, 14770310.
- L-lysinium(1+) [extracellular space] + L-isoleucine [cytoplasm] → L-lysinium(1+) [cytoplasm] + L-isoleucine [extracellular space]. Amino Acid-Polyamine-Organocation (APC) TCDB:2.A.3.8.15, encoded by SLC7A9 [HGNC:11067]. PMID 14770309, 14770310.
- cholesterol [cytoplasm] → cholesterol [extracellular space]. CHOLESTTDe vesicular transport, no gene assigned. transported in chylomicrons into lymph
- phosphatidylcholine [cytoplasm] → phosphatidylcholine [extracellular space]. PCHOLHSTDe, no gene assigned. transported in chylomicrons into lymph
- glycerol [extracellular space] ⇌ glycerol [cytoplasm]. difussion of glycerol accross the brush border membrane, no gene assigned.
- S-sulfo-L-cysteine [cytoplasm] ⇌ S-sulfo-L-cysteine [extracellular space]. Exit of sulfocysteine into extra-cellular space, no gene assigned. PMID 2621485. sulfocysteine is exfreted in urine
- 4-methyl-2-oxopentanoate [extracellular space] ⇌ 4-methyl-2-oxopentanoate [cytoplasm]. Transport of 4-methyl-2-oxopentanoate, no gene assigned.
- 5-amino-1-(5-phospho-D-ribosyl)imidazole-4-carboxamide(2-) [extracellular space] ⇌ 5-amino-1-(5-phospho-D-ribosyl)imidazole-4-carboxamide(2-) [cytoplasm]. Transport of 5-amino-1-(5-phospho-D-ribosyl)imidazole-4-carboxamide(2-), no gene assigned.
- N-carbamoyl-L-aspartate(2-) [extracellular space] ⇌ N-carbamoyl-L-aspartate(2-) [cytoplasm]. Transport of N-carbamoyl-L-aspartate, no gene assigned.
- (S)-malate(2-) [extracellular space] ⇌ (S)-malate(2-) [cytoplasm]. Transport of L-malate, no gene assigned.
- H2O [cytoplasm] + 5-methyltetrahydrofolate(2-) [extracellular space] ⇌ H2O [extracellular space] + 5-methyltetrahydrofolate(2-) [cytoplasm]. 5-methyltetrahydrofolate transport via anion exchange, encoded by SLC19A1 [HGNC:10937]. PMID 11375437, 14770311.
- 5-methyltetrahydrofolate(2-) [cytoplasm] → 5-methyltetrahydrofolate(2-) [extracellular space]. transport of THF into the protal blood, no gene assigned. 5-methylfolate is found in the portal circulation, so this reaction was added as folate exit from the enterocytes. The transport is carrier proteen mediated, Na+ independant and electro-neutral.
- nicotinic acid [cytoplasm] → nicotinic acid [extracellular space]. release of nicotinate at the basolateral surface, no gene assigned. diffusion process. Hypothetically created. Nothing much is known about nicain exit from the enterocytes.
- H+ [extracellular space] + nicotinic acid [extracellular space] → H+ [cytoplasm] + nicotinic acid [cytoplasm]. Transport of Nicotinate, encoded by SLC22A13 [HGNC:8494]. PMID 21749321, 15728713, 18411268. nicotinate is essential for life expansion, needs to be re-absorbed. Can be either obtainedfrom diet, from tryptophan or breakdown of proteins. Low pH is required for an efficient uptake. The orphan transporter is highly operative in PCT og kidneys. Some authors have also suggested involvement of SLC5A8 in niacin uptake when niacin is administered at high pharmacological doses (PMID: 21749321).

Genes: SLC19A1, SLC3A2, SLC7A10, SLC38A3, SLC38A5, SLC5A7, SLC13A2, SLC26A6, SLC16A1, SLC16A3, SLC16A7, SLC16A8, SLC10A1, SLC2A1, SLC2A2, SLC2A3, SLC2A10, SLC2A8, SLC5A1, SLC5A2, SLC5A9, SLC5A10, SLC10A2, SLC6A12, SLC32A1, AQP1, AQP2, AQP4, AQP5, AQP8, MIP, SLC38A4, SLC2A13, SLC5A3, SLC12A4, SLC12A6, SLC12A7, SLC22A10, SLC5A8, SLC22A5, SLC6A14, SLC7A1, SLC7A2, SLC7A3, SLC9A1, SLC9A2, SLC9A3, RHAG, RHBG, SLC12A1, SLC12A2, SLC13A4, SLC29A2, ABCB11, SLC7A6, SLC7A9, SLC17A1, SLCO1B1, SLC6A5, SLC5A11, SLC6A7, SLC22A13, SLC4A4, SLC22A7